One subsystem of CA (cumbof/muODE), a genome-scale metabolic model of an organism or community that the file does not name: 7 reactions and 2 genes.

1. L-Leucine:2-oxoglutarate aminotransferase, EC 2.6.1.42
   2-Oxoglutarate + L-Leucine ⇌ L-Glutamate + 4MOP  (cytosol)
   Genes: AAVN02000007_1_38

2. L-Valine:2-oxoglutarate aminotransferase, EC 2.6.1.42
   2-Oxoglutarate + L-Valine ⇌ L-Glutamate + 3-Methyl-2-oxobutanoate  (cytosol)
   Genes: AAVN02000007_1_38

3. L-Isoleucine:2-oxoglutarate aminotransferase, EC 2.6.1.42
   2-Oxoglutarate + L-Isoleucine ⇌ L-Glutamate + 3MOP  (cytosol)
   Genes: AAVN02000007_1_38

4. 2,3-Dihydroxy-3-methylbutanoate hydro-lyase, EC 4.2.1.9
   2,3-Dihydroxy-isovalerate → H2O + 3-Methyl-2-oxobutanoate  (cytosol)
   Genes: AAVN02000002_1_291

5. (R)-2,3-Dihydroxy-3-methylpentanoate hydro-lyase, EC 4.2.1.9
   2,3-Dihydroxy-3-methylvalerate → H2O + 3MOP  (cytosol)
   Genes: AAVN02000002_1_291

6. dihydroxy-acid dehydratase (2,3-dihydroxy-3-methylpentanoate), EC 4.2.1.9
   2,3-Dihydroxy-3-methylvalerate → H2O + (R)-2-Oxo-3-methylpentanoate  (cytosol)
   Genes: AAVN02000002_1_291

7. (R)-2,3-Dihydroxy-3-methylbutanoate hydro-lyase, EC 4.2.1.9
   (2R)-2,3-dihydroxy-3-methylbutanoate → H2O + 3-Methyl-2-oxobutanoate  (cytosol)
   Genes: AAVN02000002_1_291

Genes: AAVN02000007_1_38, AAVN02000002_1_291

Subsystem: L-isoleucine biosynthesis II